PlantCoreMetabolism v2.1.0 (corihart/Thesis_code): Reactions with no subsystem (part 1 of 2)
Organism: an organism or community that the file does not name
498 reactions.

1. H2O_xc
   H2O [peroxisome] <-> H2O [cytoplasm]

2. L-ASCORBATE-PEROXIDASE-RXN:L-ascorbate peroxidase (L_ASCORBATE_PEROXIDASE_RXN_m), EC 1.11.1.11
   L-Ascorbate + HYDROGEN-PEROXIDE -> L-DEHYDRO-ASCORBATE + 2 H2O + 0.79 H+  (mitochondrion)

3. Starch_biomass
   STARCH [plastid] -> Starch [biomass]

4. AraCoreBiomass (AraCore_Biomass_tx)
   0.771152 FattyAcid + 0.140571 sSUCROSE + 0.29439 pGLU + 0.206566 pTHR + 0.165404 pTYR + 0.0787758 pHIS + 0.248709 pARG + 0.352527 Glycerol + 0.317162 sGLU + 0.364526 pSER + 0.00569181 sFUM + 0.45611 pALA + 0.206566 pGLY + 0.237379 pPHE + 0.348854 sGLN + 0.58 Mg + 5.24035 Cellulose + 0.312042 pVAL + 0.244231 pASN + 0.108684 pMET + 0.256442 pLYS + 0.066457 sSUC + 1.8 K + 0.455158 sALA + 0.429659 sMAL + 1.13494 Xylan + 0.263721 sCIT + 0.88 Ca + 0.29439 pGLN + 0.737378 Starch + 0.0963597 sGABA + 0.0936481 sASP + 0.359404 pLEU + 0.244231 pASP + 0.164931 pILE ->  (biomass)

5. H_pc
   H+ [plastid] <-> H+ [cytoplasm]

6. H_mc
   H+ [cytoplasm] -> H+ [mitochondrion]

7. 2-METHYL-3-HYDROXY-BUTYRYL-COA_mc (2_METHYL_3_HYDROXY_BUTYRYL_COA_mc)
   2-METHYL-3-HYDROXY-BUTYRYL-COA [mitochondrion] <-> 2-METHYL-3-HYDROXY-BUTYRYL-COA [cytoplasm]

8. 2-METHYL-3-HYDROXY-BUTYRYL-COA_xc (2_METHYL_3_HYDROXY_BUTYRYL_COA_xc)
   2-METHYL-3-HYDROXY-BUTYRYL-COA [peroxisome] <-> 2-METHYL-3-HYDROXY-BUTYRYL-COA [cytoplasm]

9. 5_METHYL_THF_pc
   5-METHYL-THF [plastid] <-> 5-METHYL-THF [cytoplasm]

10. WATER_vc
   H2O [vacuole] <-> H2O [cytoplasm]

11. RXN-9652:3-oxoacyl-[acyl-carrier protein] synthase (RXN_9652_p), EC 2.3.1.41
   Decanoyl_ACPs + MALONYL-COA + H+ -> CARBON-DIOXIDE + 3 oxo dodecanoyl ACPs + CO-A  (plastid)

12. CO2_pc
   CARBON-DIOXIDE [plastid] <-> CARBON-DIOXIDE [cytoplasm]

13. CO2_xc
   CARBON-DIOXIDE [peroxisome] <-> CARBON-DIOXIDE [cytoplasm]

14. CO2_ec
   CARBON-DIOXIDE [extracellular] <-> CARBON-DIOXIDE [cytoplasm]

15. CO2_mc
   CARBON-DIOXIDE [mitochondrion] <-> CARBON-DIOXIDE [cytoplasm]

16. CARBON_DIOXIDE_rc
   CARBON-DIOXIDE [endoplasmic reticulum] <-> CARBON-DIOXIDE [cytoplasm]

17. RXN-9623: (RXN_9623_p)
   Fatty-Acids + CO-A + ATP -> AMP + Long-Chain-Acyl-CoAs + PPi + H+  (plastid)

18. COA_pc
   CO-A [plastid] <-> CO-A [cytoplasm]

19. PROPIONYL-COA_mc (PROPIONYL_COA_mc)
   PROPIONYL-COA [mitochondrion] + CO-A [cytoplasm] <-> PROPIONYL-COA [cytoplasm] + CO-A [mitochondrion]

20. GLUTACONYL_COA_mc
   CO-A [cytoplasm] + GLUTACONYL-COA [mitochondrion] <-> GLUTACONYL-COA [cytoplasm] + CO-A [mitochondrion]

21. 1.2.1.25-RXN (1.2.1.25_RXN_m)
   CO-A + NAD + 2-KETO-ISOVALERATE -> ISOBUTYRYL-COA + NADH + CARBON-DIOXIDE  (mitochondrion)

22. ISOBUTYRYL-COA_mc (ISOBUTYRYL_COA_mc)
   ISOBUTYRYL-COA [mitochondrion] <-> ISOBUTYRYL-COA [cytoplasm]

23. ISOBUTYRYL-COA_xc (ISOBUTYRYL_COA_xc)
   ISOBUTYRYL-COA [peroxisome] <-> ISOBUTYRYL-COA [cytoplasm]

24. RXN-11213 (RXN_11213_m)
   CO-A + CH3-MALONATE-S-ALD + H2O + NAD -> H2CO3 + PROPIONYL-COA + NADH + H+  (mitochondrion)

25. RXN-9958 (RXN_9958_NAD_m)
   CO-A + NAD + MALONATE-S-ALD -> ACETYL-COA + CARBON-DIOXIDE + NADH  (mitochondrion)

26. ACETYL-COA-ACETYLTRANSFER-RXN (ACETYL_COA_ACETYLTRANSFER_RXN_m), EC 2.3.1.9
   2 ACETYL-COA <-> CO-A + ACETOACETYL-COA  (mitochondrion)

27. ACETOACETATE COA LIGASE RXN (ACETOACETATE__COA_LIGASE_RXN_m)
   CO-A + 3-KETOBUTYRATE + ATP -> AMP + ACETOACETYL-COA + PPi + H+  (mitochondrion)

28. COA_mc
   CO-A [mitochondrion] <-> CO-A [cytoplasm]

29. PALMITATE_xc
   Palmitoyl_CoA [cytoplasm] + 2 H2O [cytoplasm] + ATP [cytoplasm] <-> Palmitate [peroxisome] + ADP [cytoplasm] + CO-A [cytoplasm] + Pi [cytoplasm] + 1.73 H+ [cytoplasm]

30. GLUTACONYL_COA_xc
   CO-A [cytoplasm] + GLUTACONYL-COA [peroxisome] <-> GLUTACONYL-COA [cytoplasm] + CO-A [peroxisome]

31. Beta-Oxidation (Beta_Oxidation_x)
   7 H2O + 8 CO-A + Palmitate + 7 OXYGEN-MOLECULE + 7 NAD + ATP -> 7 NADH + AMP + 7 HYDROGEN-PEROXIDE + 8 ACETYL-COA + PPi + 7.74 H+  (peroxisome)

32. PROPIONYL-COA_xc (PROPIONYL_COA_xc)
   PROPIONYL-COA [peroxisome] + CO-A [cytoplasm] <-> PROPIONYL-COA [cytoplasm] + CO-A [peroxisome]

33. Phytenate Alpha-Beta-Oxidation (A_B_oxidation_x)
   NADPH + 7 OXYGEN-MOLECULE + 2-KETOGLUTARATE + 8 NAD + CPD-14927 + 8 H2O + 7 CO-A + 2 ATP -> 6 HYDROGEN-PEROXIDE + ISOBUTYRYL-COA + 2 CARBON-DIOXIDE + 3 ACETYL-COA + 2 AMP + 3 PROPIONYL-COA + 8 NADH + NADP + Succinate + 2 PPi + 9.48 H+  (peroxisome)

34. SUC_xc
   Succinate [peroxisome] <-> Succinate [cytoplasm]

35. SUC_SO4_mc
   Succinate [mitochondrion] + Sulfate [cytoplasm] <-> Succinate [cytoplasm] + Sulfate [mitochondrion]

36. MAL_SUC_mc
   L-Malate [mitochondrion] + Succinate [cytoplasm] <-> L-Malate [cytoplasm] + Succinate [mitochondrion]

37. MAL_Pi_mc
   L-Malate [mitochondrion] + Pi [cytoplasm] <-> L-Malate [cytoplasm] + Pi [mitochondrion] + 0.11 H+ [cytoplasm]

38. MAL_ISOCITRATE_mc
   THREO-DS-ISO-CITRATE [cytoplasm] + L-Malate [mitochondrion] + H+ [cytoplasm] <-> L-Malate [cytoplasm] + THREO-DS-ISO-CITRATE [mitochondrion] + H+ [mitochondrion]

39. sMAL_biomass
   L-Malate [cytoplasm] -> sMAL [biomass]

40. GLT_MAL_pc
   L-Malate [cytoplasm] + L-Glutamate [plastid] <-> L-Glutamate [cytoplasm] + L-Malate [plastid]

41. GLT_xc
   L-Glutamate [peroxisome] <-> L-Glutamate [cytoplasm]

42. sGLU_biomass
   L-Glutamate [cytoplasm] -> sGLU [biomass]

43. PRO_GLU_mc
   L-Proline [mitochondrion] + L-Glutamate [cytoplasm] <-> L-Proline [cytoplasm] + L-Glutamate [mitochondrion] + 0.12 H+ [mitochondrion]

44. L_ASPARTATE_GLU_mc
   L-Glutamate [cytoplasm] + L-ASPARTATE [mitochondrion] <-> L-Glutamate [mitochondrion] + L-ASPARTATE [cytoplasm] + 0.02 H+ [mitochondrion]

45. CYSTEINE-AMINOTRANSFERASE-RXN (CYSTEINE_AMINOTRANSFERASE_RXN_m)
   2-KETOGLUTARATE + L-Cysteine <-> 3-MERCAPTO-PYRUVATE + L-Glutamate + 0.04 H+  (mitochondrion)

46. MercaptoPyruvateSulfurtransferase_m
   GSH + 3-MERCAPTO-PYRUVATE + 0.02 H+ -> Pyruvate + CPD-11281  (mitochondrion)

47. RXN-13161 (RXN_13161_m)
   OXYGEN-MOLECULE + H2O + CPD-11281 -> GSH + Sulfite + 1.92 H+  (mitochondrion)

48. PYRUVATE_PROTON_mc
   Pyruvate [mitochondrion] + H+ [mitochondrion] <-> Pyruvate [cytoplasm] + H+ [cytoplasm]

49. PYRUVATE_pc
   Pyruvate [plastid] <-> Pyruvate [cytoplasm]

50. GLN_GLU_mc
   L-Glutamine [mitochondrion] + L-Glutamate [cytoplasm] <-> L-Glutamine [cytoplasm] + L-Glutamate [mitochondrion] + 0.12 H+ [mitochondrion]

51. GLN_GLU_pc
   L-Glutamate [cytoplasm] + L-Glutamine [plastid] <-> L-Glutamine [cytoplasm] + L-Glutamate [plastid]

52. sGLN_biomass
   L-Glutamine [cytoplasm] -> sGLN [biomass]

53. GLN_PROTON_vc
   L-Glutamine [cytoplasm] + H+ [vacuole] -> L-Glutamine [vacuole] + H+ [cytoplasm]

54. GLN_PROTON_rev_vc
   L-Glutamine [vacuole] + H+ [vacuole] -> L-Glutamine [cytoplasm] + H+ [cytoplasm]

55. GLN_ce
   L-Glutamine [cytoplasm] <-> L-Glutamine [extracellular]

56. Phloem output (Phloem_output_tx)
   0.68793 Sucrose + 0.103815 L-Glutamine + 0.0356473 L-Glutamate + 0.0315822 L-Asparagine + 0.0303315 L-ALPHA-ALANINE + 0.0297061 L-ASPARTATE + 0.0240775 L-Serine + 0.0175109 L-Threonine + 0.00750469 L-Valine + 0.00562852 L-Lysine + 0.00500313 L-Arginine + 0.00375234 L-Isoleucine + 0.00375234 L-Leucine + 0.00343965 L-Phenylalanine + 0.00281426 L-Tryptophan + 0.00218887 Glycine + 0.00218887 L-Methionine + 0.00187617 L-Tyrosine + 0.00125078 L-Histidine ->  (extracellular)

57. GLN_mc
   L-Glutamine [cytoplasm] <-> L-Glutamine [mitochondrion]

58. GLU_mc
   L-Glutamate [cytoplasm] + H+ [cytoplasm] <-> L-Glutamate [mitochondrion] + 1.12 H+ [mitochondrion]

59. MAL_GLU_mc
   L-Malate [mitochondrion] + L-Glutamate [cytoplasm] + 0.88 H+ [mitochondrion] <-> L-Malate [cytoplasm] + L-Glutamate [mitochondrion] + H+ [cytoplasm]

60. MAL CIT reverse vc (MAL_CIT_rev_vc)
   L-Malate [cytoplasm] + Citrate [vacuole] + 1.01 H+ [vacuole] -> Citrate [cytoplasm] + L-Malate [vacuole] + H+ [cytoplasm]

61. sCIT_biomass
   Citrate [cytoplasm] -> sCIT [biomass]

62. OAA_CIT_mc
   Citrate [cytoplasm] + OXALACETIC_ACID [mitochondrion] + H+ [cytoplasm] <-> Citrate [mitochondrion] + OXALACETIC_ACID [cytoplasm] + H+ [mitochondrion]

63. CIT_ISOCITRATE_mc
   Citrate [mitochondrion] + THREO-DS-ISO-CITRATE [cytoplasm] <-> Citrate [cytoplasm] + THREO-DS-ISO-CITRATE [mitochondrion]

64. CIT_PROTON_vc
   Citrate [cytoplasm] + 0.18 H+ [vacuole] -> Citrate [vacuole]

65. CIT_PROTON_rev_vc
   Citrate [vacuole] + 1.82 H+ [vacuole] -> Citrate [cytoplasm] + 2 H+ [cytoplasm]

66. CIT_xc
   Citrate [peroxisome] <-> Citrate [cytoplasm]

67. CIT_ACONITATE_mc
   CIS-ACONITATE [cytoplasm] + Citrate [mitochondrion] <-> Citrate [cytoplasm] + CIS-ACONITATE [mitochondrion]

68. OAA_ACONITATE_mc
   CIS-ACONITATE [cytoplasm] + OXALACETIC_ACID [mitochondrion] + H+ [cytoplasm] <-> OXALACETIC_ACID [cytoplasm] + CIS-ACONITATE [mitochondrion] + H+ [mitochondrion]

69. MAL_ACONITATE_mc
   L-Malate [mitochondrion] + CIS-ACONITATE [cytoplasm] + H+ [cytoplasm] <-> L-Malate [cytoplasm] + CIS-ACONITATE [mitochondrion] + H+ [mitochondrion]

70. SUC_ACONITATE_mc
   CIS-ACONITATE [cytoplasm] + Succinate [mitochondrion] + H+ [cytoplasm] <-> Succinate [cytoplasm] + CIS-ACONITATE [mitochondrion] + H+ [mitochondrion]

71. 2KG_ACONITATE_mc
   2-KETOGLUTARATE [mitochondrion] + CIS-ACONITATE [cytoplasm] + H+ [cytoplasm] <-> 2-KETOGLUTARATE [cytoplasm] + CIS-ACONITATE [mitochondrion] + H+ [mitochondrion]

72. 2KG_OAA_mc
   OXALACETIC_ACID [cytoplasm] + 2-KETOGLUTARATE [mitochondrion] <-> 2-KETOGLUTARATE [cytoplasm] + OXALACETIC_ACID [mitochondrion]

73. 1.5.1.8-RXN (1.5.1.8_RXN_c)
   NADPH + L-Lysine + 2-KETOGLUTARATE + H+ -> Saccharopine + NADP + H2O  (cytoplasm)

74. 1.5.1.9-RXN (1.5.1.9_RXN_c)
   Saccharopine + NAD + H2O -> L-Glutamate + NADH + Allysine + H+  (cytoplasm)

75. GLT_PROTON_vc
   L-Glutamate [cytoplasm] + H+ [vacuole] -> L-Glutamate [vacuole] + H+ [cytoplasm]

76. GLT_PROTON_rev_vc
   L-Glutamate [vacuole] + H+ [vacuole] -> L-Glutamate [cytoplasm] + H+ [cytoplasm]

77. GLT_ce
   L-Glutamate [cytoplasm] + 0.16 H+ [extracellular] <-> L-Glutamate [extracellular]

78. 2KG_SUC_mc
   2-KETOGLUTARATE [mitochondrion] + Succinate [cytoplasm] <-> Succinate [mitochondrion] + 2-KETOGLUTARATE [cytoplasm]

79. 2KG_ISOCITRATE_mc
   2-KETOGLUTARATE [mitochondrion] + THREO-DS-ISO-CITRATE [cytoplasm] + H+ [cytoplasm] <-> THREO-DS-ISO-CITRATE [mitochondrion] + 2-KETOGLUTARATE [cytoplasm] + H+ [mitochondrion]

80. 2KG_CIT_mc
   2-KETOGLUTARATE [mitochondrion] + Citrate [cytoplasm] + H+ [cytoplasm] <-> 2-KETOGLUTARATE [cytoplasm] + Citrate [mitochondrion] + H+ [mitochondrion]

81. 2KG_MAL_mc
   L-Malate [cytoplasm] + 2-KETOGLUTARATE [mitochondrion] <-> 2-KETOGLUTARATE [cytoplasm] + L-Malate [mitochondrion]

82. 2KG_MAL_pc
   L-Malate [cytoplasm] + 2-KETOGLUTARATE [plastid] <-> 2-KETOGLUTARATE [cytoplasm] + L-Malate [plastid]

83. 2_KETOGLUTARATE_xc
   2-KETOGLUTARATE [peroxisome] <-> 2-KETOGLUTARATE [cytoplasm]

84. OAA_MAL_pc
   L-Malate [cytoplasm] + OXALACETIC_ACID [plastid] <-> L-Malate [plastid] + OXALACETIC_ACID [cytoplasm]

85. OAA_Pi_mc
   OXALACETIC_ACID [mitochondrion] + Pi [cytoplasm] <-> OXALACETIC_ACID [cytoplasm] + Pi [mitochondrion] + 0.11 H+ [cytoplasm]

86. OAA_ISOCITRATE_mc
   THREO-DS-ISO-CITRATE [cytoplasm] + OXALACETIC_ACID [mitochondrion] + H+ [cytoplasm] <-> OXALACETIC_ACID [cytoplasm] + THREO-DS-ISO-CITRATE [mitochondrion] + H+ [mitochondrion]

87. OAA_SO4_mc
   Sulfate [cytoplasm] + OXALACETIC_ACID [mitochondrion] <-> Sulfate [mitochondrion] + OXALACETIC_ACID [cytoplasm]

88. OAA_SUC_mc
   Succinate [cytoplasm] + OXALACETIC_ACID [mitochondrion] <-> OXALACETIC_ACID [cytoplasm] + Succinate [mitochondrion]

89. OAA_MAL_mc
   L-Malate [cytoplasm] + OXALACETIC_ACID [mitochondrion] <-> L-Malate [mitochondrion] + OXALACETIC_ACID [cytoplasm]

90. MAL_SO4_mc
   L-Malate [mitochondrion] + Sulfate [cytoplasm] <-> L-Malate [cytoplasm] + Sulfate [mitochondrion]

91. MAL_xc
   L-Malate [peroxisome] <-> L-Malate [cytoplasm]

92. MAL_PROTON_vc
   L-Malate [cytoplasm] + 0.19 H+ [vacuole] -> L-Malate [vacuole]

93. MAL_CIT_vc
   Citrate [cytoplasm] + L-Malate [vacuole] -> L-Malate [cytoplasm] + Citrate [vacuole] + 0.01 H+ [vacuole]

94. MAL_CIT_mc
   Citrate [cytoplasm] + L-Malate [mitochondrion] + H+ [cytoplasm] <-> L-Malate [cytoplasm] + Citrate [mitochondrion] + H+ [mitochondrion]

95. SUC_CIT_mc
   Citrate [cytoplasm] + Succinate [mitochondrion] + H+ [cytoplasm] <-> Succinate [cytoplasm] + Citrate [mitochondrion] + H+ [mitochondrion]

96. SUC_ISOCITRATE_mc
   THREO-DS-ISO-CITRATE [cytoplasm] + Succinate [mitochondrion] + H+ [cytoplasm] <-> THREO-DS-ISO-CITRATE [mitochondrion] + Succinate [cytoplasm] + H+ [mitochondrion]

97. SUC_Pi_mc
   Succinate [mitochondrion] + Pi [cytoplasm] <-> Pi [mitochondrion] + Succinate [cytoplasm] + 0.11 H+ [cytoplasm]

98. SUC_FUM_mc
   Fumarate [cytoplasm] + Succinate [mitochondrion] <-> Succinate [cytoplasm] + Fumarate [mitochondrion]

99. sSUC_biomass
   Succinate [cytoplasm] -> sSUC [biomass]

100. ISOCITRATE_ACONITATE_mc
   THREO-DS-ISO-CITRATE [mitochondrion] + CIS-ACONITATE [cytoplasm] <-> THREO-DS-ISO-CITRATE [cytoplasm] + CIS-ACONITATE [mitochondrion]

101. THREO_DS_ISO_CITRATE_xc
   THREO-DS-ISO-CITRATE [peroxisome] <-> THREO-DS-ISO-CITRATE [cytoplasm]

102. MAL_PROTON_rev_vc
   L-Malate [vacuole] + 1.81 H+ [vacuole] -> L-Malate [cytoplasm] + 2 H+ [cytoplasm]

103. OAA_xc
   OXALACETIC_ACID [peroxisome] <-> OXALACETIC_ACID [cytoplasm]

104. L_ASPARTATE_xc
   L-ASPARTATE [peroxisome] <-> L-ASPARTATE [cytoplasm]

105. sASP_biomass
   L-ASPARTATE [cytoplasm] -> sASP [biomass]

106. L_ASPARTATE_pc
   L-ASPARTATE [plastid] <-> L-ASPARTATE [cytoplasm]

107. L_ASPARTATE_PROTON_vc
   L-ASPARTATE [cytoplasm] + 1.3 H+ [vacuole] -> L-ASPARTATE [vacuole] + H+ [cytoplasm]

108. L_ASPARTATE_PROTON_rev_vc
   L-ASPARTATE [vacuole] + 0.7 H+ [vacuole] -> L-ASPARTATE [cytoplasm] + H+ [cytoplasm]

109. L_ASPARTATE_ce
   L-ASPARTATE [cytoplasm] + 0.57 H+ [extracellular] <-> L-ASPARTATE [extracellular]

110. PRO_PROTON_vc
   L-Proline [cytoplasm] + H+ [vacuole] -> L-Proline [vacuole] + H+ [cytoplasm]

111. PRO_PROTON_rev_vc
   L-Proline [vacuole] + H+ [vacuole] -> L-Proline [cytoplasm] + H+ [cytoplasm]

112. PRO_mc
   L-Proline [mitochondrion] <-> L-Proline [cytoplasm]

113. sPRO_biomass
   L-Proline [cytoplasm] -> sPRO [biomass]

114. Beta-Oxidation (Beta_Oxidation_Stearate_x)
   8 H2O + 8 NAD + STEARIC-ACID + 9 CO-A + 8 OXYGEN-MOLECULE + ATP -> 9 ACETYL-COA + 8 HYDROGEN-PEROXIDE + 8 NADH + AMP + PPi + 8.74 H+  (peroxisome)

115. Beta-Oxidation (Beta_Oxidation_OLEATE_CPD_x)
   8 H2O + 8 NAD + 9 CO-A + 7 OXYGEN-MOLECULE + OLEATE-CPD + ATP -> 7 HYDROGEN-PEROXIDE + AMP + 9 ACETYL-COA + 8 NADH + PPi + 8.74 H+  (peroxisome)

116. Beta-Oxidation (Beta_Oxidation_Octadecadienoate_x)
   8 H2O + 9 CO-A + Octadecadienoate + 6 OXYGEN-MOLECULE + 8 NAD + ATP -> 6 HYDROGEN-PEROXIDE + 9 ACETYL-COA + 8 NADH + AMP + PPi + 8.74 H+  (peroxisome)

117. Beta-Oxidation (Beta_Oxidation_LINOLENIC_ACID_x)
   8 H2O + 9 CO-A + 8 NAD + LINOLENIC_ACID + 5 OXYGEN-MOLECULE + ATP -> 8 NADH + 5 HYDROGEN-PEROXIDE + 9 ACETYL-COA + AMP + PPi + 10.74 H+  (peroxisome)

118. Beta-Oxidation (Beta_Oxidation_Arachidicacid_x)
   9 H2O + 10 CO-A + 9 NAD + 9 OXYGEN-MOLECULE + ARACHIDIC_ACID + ATP -> 10 ACETYL-COA + 9 HYDROGEN-PEROXIDE + 9 NADH + AMP + PPi + 9.74 H+  (peroxisome)

119. Beta-Oxidation (Beta_Oxidation_CPD_16709_x)
   9 H2O + 9 NAD + CPD-16709 + 10 CO-A + 8 OXYGEN-MOLECULE + ATP -> AMP + 8 HYDROGEN-PEROXIDE + 10 ACETYL-COA + 9 NADH + PPi + 9.74 H+  (peroxisome)

120. Beta-Oxidation (Beta_Oxidation_DOCOSANOATE_x)
   10 H2O + 11 CO-A + 10 NAD + DOCOSANOATE + 10 OXYGEN-MOLECULE + ATP -> 10 HYDROGEN-PEROXIDE + 11 ACETYL-COA + 10 NADH + AMP + PPi + 10.74 H+  (peroxisome)

121. Beta-Oxidation (Beta_Oxidation_CPD_9245_x)
   7 H2O + 7 NAD + CPD-9245 + 8 CO-A + 6 OXYGEN-MOLECULE + ATP -> 7 NADH + 6 HYDROGEN-PEROXIDE + 8 ACETYL-COA + AMP + PPi + 7.74 H+  (peroxisome)

122. Beta-Oxidation (Beta_Oxidation_CPD_17412_x)
   7 H2O + 7 NAD + 8 CO-A + 5 OXYGEN-MOLECULE + CPD-17412 + ATP -> 5 HYDROGEN-PEROXIDE + AMP + 8 ACETYL-COA + 7 NADH + PPi + 7.74 H+  (peroxisome)

123. Beta-Oxidation (Beta_Oxidation_CPD_17291_x)
   7 H2O + 8 CO-A + 7 NAD + CPD-17291 + 4 OXYGEN-MOLECULE + ATP -> AMP + 4 HYDROGEN-PEROXIDE + 7 NADH + 8 ACETYL-COA + PPi + 7.74 H+  (peroxisome)

124. COA_xc
   CO-A [peroxisome] <-> CO-A [cytoplasm]

125. STEARIC_ACID_xc
   Stearoyl_CoA [cytoplasm] + 2 H2O [cytoplasm] + ATP [cytoplasm] <-> STEARIC-ACID [peroxisome] + ADP [cytoplasm] + CO-A [cytoplasm] + Pi [cytoplasm] + 1.73 H+ [cytoplasm]

126. OLEATE_CPD_xc
   Oleoyl_CoA [cytoplasm] + 2 H2O [cytoplasm] + ATP [cytoplasm] <-> OLEATE-CPD [peroxisome] + ADP [cytoplasm] + CO-A [cytoplasm] + Pi [cytoplasm] + 1.73 H+ [cytoplasm]

127. Octadecadienoate_xc
   Octadecadienoyl_CoA [cytoplasm] + 2 H2O [cytoplasm] + ATP [cytoplasm] <-> Octadecadienoate [peroxisome] + ADP [cytoplasm] + CO-A [cytoplasm] + Pi [cytoplasm] + 1.73 H+ [cytoplasm]

128. LINOLENIC_ACID_xc
   Linoleoyl_CoA [cytoplasm] + 2 H2O [cytoplasm] + ATP [cytoplasm] <-> LINOLENIC_ACID [peroxisome] + ADP [cytoplasm] + CO-A [cytoplasm] + Pi [cytoplasm] + 1.73 H+ [cytoplasm]

129. ARACHIDIC_ACID_xc
   Arachidoyl_CoA [cytoplasm] + 2 H2O [cytoplasm] + ATP [cytoplasm] <-> ARACHIDIC_ACID [peroxisome] + ADP [cytoplasm] + CO-A [cytoplasm] + Pi [cytoplasm] + 1.73 H+ [cytoplasm]

130. CPD_16709_xc
   Eicosenoyl_CoA [cytoplasm] + 2 H2O [cytoplasm] + ATP [cytoplasm] <-> CPD-16709 [peroxisome] + ADP [cytoplasm] + CO-A [cytoplasm] + Pi [cytoplasm] + 1.73 H+ [cytoplasm]

131. DOCOSANOATE_xc
   Docosanoyl_CoA [cytoplasm] + 2 H2O [cytoplasm] + ATP [cytoplasm] <-> DOCOSANOATE [peroxisome] + ADP [cytoplasm] + CO-A [cytoplasm] + Pi [cytoplasm] + 1.73 H+ [cytoplasm]

132. CPD_9245_xc
   Palmitoleoyl_CoA [cytoplasm] + 2 H2O [cytoplasm] + ATP [cytoplasm] <-> CPD-9245 [peroxisome] + ADP [cytoplasm] + CO-A [cytoplasm] + Pi [cytoplasm] + 1.73 H+ [cytoplasm]

133. CPD_17412_xc
   Hexadecadienoyl_CoA [cytoplasm] + 2 H2O [cytoplasm] + ATP [cytoplasm] <-> CPD-17412 [peroxisome] + ADP [cytoplasm] + CO-A [cytoplasm] + Pi [cytoplasm] + 1.73 H+ [cytoplasm]

134. CPD_17291_xc
   Hexadecatrienoyl_CoA [cytoplasm] + 2 H2O [cytoplasm] + ATP [cytoplasm] <-> CPD-17291 [peroxisome] + ADP [cytoplasm] + CO-A [cytoplasm] + Pi [cytoplasm] + 1.73 H+ [cytoplasm]

135. Palmitoyl_CoA_synthetase_c
   Palmitate + ATP + CO-A <-> Palmitoyl_CoA + AMP + PPi + 0.65 H+  (cytoplasm)

136. Palmitoleoyl_CoA_synthetase_c
   CPD-9245 + ATP + CO-A <-> Palmitoleoyl_CoA + AMP + PPi + 0.65 H+  (cytoplasm)

137. Hexadecadienoyl_CoA_synthetase_c
   CPD-17412 + ATP + CO-A <-> Hexadecadienoyl_CoA + AMP + PPi + 0.65 H+  (cytoplasm)

138. Hexadecatrienoyl_CoA_synthetase_c
   CPD-17291 + ATP + CO-A <-> Hexadecatrienoyl_CoA + AMP + PPi + 0.65 H+  (cytoplasm)

139. Stearoyl_CoA_synthetase_c
   STEARIC-ACID + ATP + CO-A <-> Stearoyl_CoA + AMP + PPi + 0.65 H+  (cytoplasm)

140. Oleoyl_CoA_synthetase_c
   OLEATE-CPD + ATP + CO-A <-> Oleoyl_CoA + AMP + PPi + 0.65 H+  (cytoplasm)

141. Octadecadienoyl_CoA_synthetase_c
   Octadecadienoate + ATP + CO-A <-> Octadecadienoyl_CoA + AMP + PPi + 0.65 H+  (cytoplasm)

142. Linoleoyl_CoA_synthetase_c
   LINOLENIC_ACID + ATP + CO-A <-> Linoleoyl_CoA + AMP + PPi + 0.65 H+  (cytoplasm)

143. Arachidoyl_CoA_synthetase_c
   ARACHIDIC_ACID + ATP + CO-A <-> Arachidoyl_CoA + AMP + PPi + 0.65 H+  (cytoplasm)

144. Eicosenoyl_CoA_synthetase_c
   CPD-16709 + ATP + CO-A <-> Eicosenoyl_CoA + AMP + PPi + 0.65 H+  (cytoplasm)

145. Docosanoyl_CoA_synthetase_c
   DOCOSANOATE + ATP + CO-A <-> Docosanoyl_CoA + AMP + PPi + 0.65 H+  (cytoplasm)

146. plastidic HS diffusion (HS_pc)
   H2S [plastid] <-> H2S [cytoplasm]

147. Nitrate_ec
   Nitrate [extracellular] + 2 H+ [extracellular] -> Nitrate [cytoplasm] + 2 H+ [cytoplasm]

148. NITRATE_PROTON_rev_vc
   2 Nitrate [cytoplasm] + H+ [vacuole] -> 2 Nitrate [vacuole] + H+ [cytoplasm]

149. NITRATE_vc
   Nitrate [vacuole] -> Nitrate [cytoplasm]

150. RXN0-2301:NIL (RXN0_2301_m), EC 1.3.99.10
   ISOVALERYL-COA [mitochondrion] + UBIQUINONE [cytoplasm] -> 3-METHYL-CROTONYL-COA [mitochondrion] + UBIQUINOL [cytoplasm]

151. 2K-ADIPATE_mc (2K_ADIPATE_mc)
   2K-ADIPATE [mitochondrion] <-> 2K-ADIPATE [cytoplasm]

152. ATP_pc
   ATP [plastid] <-> ATP [cytoplasm]

153. PROTONATP_rev_vc
   H2O [cytoplasm] + ATP [cytoplasm] + 0.27 H+ [cytoplasm] -> ADP [cytoplasm] + Pi [cytoplasm] + H+ [vacuole]

154. MALTODEXGLUCOSID-RXN:NIL (MALTODEXGLUCOSID_RXN_p), EC 3.2.1.20
   STARCH + H2O -> beta-D-Glucose  (plastid)

155. GLC_pc
   beta-D-Glucose [plastid] <-> beta-D-Glucose [cytoplasm]

156. MALTODEG-RXN:NIL (MALTODEG_RXN_c)
   MALTOSE <-> Heteroglycans + beta-D-Glucose  (cytoplasm)

157. GLC_PROTON_rev_vc
   beta-D-Glucose [cytoplasm] + H+ [vacuole] -> beta-D-Glucose [vacuole] + H+ [cytoplasm]

158. GLC_vc
   beta-D-Glucose [vacuole] -> beta-D-Glucose [cytoplasm]

159. RXN0-5184:Phosphorylase (RXN0_5184_c), EC 2.4.1.1
   Heteroglycans + Pi <-> GLC-1-P + 0.11 H+  (cytoplasm)

160. GLUTARYL-COA-DEHYDROG-RXN (GLUTARYL_COA_DEHYDROG_RXN_m)
   GLUTARYL-COA [mitochondrion] + UBIQUINONE [cytoplasm] -> GLUTACONYL-COA [mitochondrion] + UBIQUINOL [cytoplasm]

161. RXN-9650:3-oxoacyl-[acyl-carrier protein] synthase (RXN_9650_p), EC 2.3.1.41
   Hexanoyl_ACPs + MALONYL-COA + H+ -> 3 Oxo octanoyl ACPs + CARBON-DIOXIDE + CO-A  (plastid)

162. DHAP_Pi_pc
   DIHYDROXY-ACETONE-PHOSPHATE [plastid] + Pi [cytoplasm] <-> DIHYDROXY-ACETONE-PHOSPHATE [cytoplasm] + Pi [plastid] + 0.11 H+ [cytoplasm]

163. DHAP_3PGA_pc
   DIHYDROXY-ACETONE-PHOSPHATE [plastid] + 3-Phosphoglycerate [cytoplasm] + H+ [cytoplasm] <-> 3-Phosphoglycerate [plastid] + DIHYDROXY-ACETONE-PHOSPHATE [cytoplasm] + H+ [plastid]

164. GAP_3PGA_pc
   3-Phosphoglycerate [cytoplasm] + Glyceraldehyde3-phosphate [plastid] + H+ [cytoplasm] <-> Glyceraldehyde3-phosphate [cytoplasm] + 3-Phosphoglycerate [plastid] + H+ [plastid]

165. 3PGA_Pi_pc
   3-Phosphoglycerate [plastid] + Pi [cytoplasm] + H+ [plastid] <-> Pi [plastid] + 3-Phosphoglycerate [cytoplasm] + 1.11 H+ [cytoplasm]

166. GAP_Pi_pc
   Glyceraldehyde3-phosphate [plastid] + Pi [cytoplasm] <-> Glyceraldehyde3-phosphate [cytoplasm] + Pi [plastid] + 0.11 H+ [cytoplasm]

167. H_im
   H+ [cytoplasm] -> H+ [mitochondrion]

168. H2O_pc
   H2O [plastid] <-> H2O [cytoplasm]

169. RXN-14903 (RXN_14903_m)
   L-Proline [mitochondrion] + UBIQUINONE [cytoplasm] -> L-DELTA-PYRROLINE_5-CARBOXYLATE [mitochondrion] + UBIQUINOL [cytoplasm] + H+ [cytoplasm]

170. ADP_pc
   ADP [plastid] + 0.16 H+ [cytoplasm] <-> ADP [cytoplasm]

171. ACETALD_mc
   Acetaldehyde [mitochondrion] <-> Acetaldehyde [cytoplasm]

172. 1.1.1.178-RXN (1.1.1.178_RXN_x)
   2-METHYL-3-HYDROXY-BUTYRYL-COA + NAD -> NADH + 2-METHYL-ACETO-ACETYL-COA + H+  (peroxisome)

173. 2-METHYL-ACETO-ACETYL-COA_xc (2_METHYL_ACETO_ACETYL_COA_xc)
   2-METHYL-ACETO-ACETYL-COA [peroxisome] <-> 2-METHYL-ACETO-ACETYL-COA [cytoplasm]

174. 2-METHYL-ACETO-ACETYL-COA_mc (2_METHYL_ACETO_ACETYL_COA_mc)
   2-METHYL-ACETO-ACETYL-COA [mitochondrion] <-> 2-METHYL-ACETO-ACETYL-COA [cytoplasm]

175. SUCCINATE_COA_LIGASE_GDP_FORMING_RXN_m
   SUC-COA + Pi + GDP -> CO-A + Succinate + GTP  (mitochondrion)

176. HYPO GGPP biosynthesis (GGPP_biosynthesis_p)
   CPD-4211 + 3 DELTA3-ISOPENTENYL-PP -> 3 PPi + GERANYLGERANYL-PP + 3 H+  (plastid)

177. HYPO lycopene biosynthesis (lycopene_biosynthesis_p)
   4 PLASTOQUINONE + 2 GERANYLGERANYL-PP -> 4 PLASTOQUINOL_1 + CPD1F-114 + 2 PPi + 2 H+  (plastid)

178. PLASTOQUINOL--PLASTOCYANIN-REDUCTASE-RXN:Plastoquinol--plastocyanin reductase (PLASTOQUINOL_PLASTOCYANIN_REDUCTASE_RXN_p), EC 1.10.99.1
   PLASTOQUINOL_1 [plastid] + 2 Oxidized_Plastocyanins [thylakoid] + 2 H+ [plastid] -> 2 Plastocyanin_Reduced [thylakoid] + PLASTOQUINONE [plastid] + 4 H+ [thylakoid]

179. Ferredoxin_Plastoquinone_Reductase_p
   PLASTOQUINONE + 2 Reduced_ferredoxins + 2 H+ -> PLASTOQUINOL_1 + 2 Oxidized_ferredoxins  (plastid)

180. Plastoquinol_Oxidase_p
   2 PLASTOQUINOL_1 + OXYGEN-MOLECULE -> 2 PLASTOQUINONE + 2 H2O  (plastid) Closed in the default model.

181. NADPH_Dehydrogenase_p
   2 Reduced_ferredoxins [plastid] + PLASTOQUINONE [plastid] + 6 H+ [plastid] -> PLASTOQUINOL_1 [plastid] + 2 Oxidized_ferredoxins [plastid] + 4 H+ [thylakoid] Closed in the default model.

182. HYPO phytol biosynthesis (Phytol_biosynthesis_p)
   3 NADPH + H2O + GERANYLGERANYL-PP + 2 H+ -> 3 NADP + Phytol + PPi  (plastid)

183. HYPO Phytol -greater_than Phytenate (Phytol_degradation_p)
   Phytol + H2O + 2 NAD -> CPD-14927 + 2 NADH + 3 H+  (plastid)

184. Phytenate transport (CPD_14927_pc)
   CPD-14927 [plastid] <-> CPD-14927 [cytoplasm]

185. Phytenate transport (CPD_14927_xc)
   CPD-14927 [peroxisome] <-> CPD-14927 [cytoplasm]

186. GLYCOLLATE_pc
   Glycolate [plastid] + charge [plastid] <-> Glycolate [cytoplasm] + charge [cytoplasm]

187. GLYCERATE_GLYCOLLATE_pc
   Glycolate [plastid] + Glycerate [cytoplasm] <-> Glycerate [plastid] + Glycolate [cytoplasm]

188. GLYCERATE_H_pc
   Glycerate [plastid] + H+ [plastid] <-> Glycerate [cytoplasm] + H+ [cytoplasm]

189. Glycerate_xc
   Glycerate [peroxisome] <-> Glycerate [cytoplasm]

190. Glycolate_xc
   Glycolate [peroxisome] <-> Glycolate [cytoplasm]

191. GLYCOLLATE_H_pc
   Glycolate [plastid] + H+ [plastid] <-> Glycolate [cytoplasm] + H+ [cytoplasm]

192. charge_cm
   charge [mitochondrion] <-> charge [cytoplasm]

193. charge_cp
   charge [plastid] <-> charge [cytoplasm]

194. charge_cv
   charge [vacuole] <-> charge [cytoplasm]

195. charge_cx
   charge [peroxisome] <-> charge [cytoplasm]

196. charge_cr
   charge [endoplasmic reticulum] <-> charge [cytoplasm]

197. charge_cmi
   charge [mitochondrion innermembrane interacting with cristal space] <-> charge [cytoplasm]

198. charge_ce
   charge [extracellular] <-> charge [cytoplasm]

199. charge_cl
   charge [thylakoid] <-> charge [cytoplasm]

200. charge_ci
   charge [mitochondrial intermembrane space] <-> charge [cytoplasm]

201. RXN-9654:3-oxoacyl-[acyl-carrier protein] synthase (RXN_9654_p), EC 2.3.1.41
   Myristoyl_ACPs + MALONYL-COA + H+ -> CARBON-DIOXIDE + CO-A + 3 oxo palmitoyl ACPs  (plastid)

202. MALATE-DEHYDROGENASE-NADP-RXN (MALATE_DEHYDROGENASE_NADP+_RXN_p)
   OXALACETIC_ACID + NADPH + H+ -> NADP + L-Malate  (plastid)

203. CYS_mc
   L-Cysteine [mitochondrion] + 0.18 H+ [mitochondrion] <-> L-Cysteine [cytoplasm]

204. CYS_PROTON_vc
   L-Cysteine [cytoplasm] + H+ [vacuole] -> L-Cysteine [vacuole] + H+ [cytoplasm]

205. CYS_PROTON_rev_vc
   L-Cysteine [vacuole] + H+ [vacuole] -> L-Cysteine [cytoplasm] + H+ [cytoplasm]

206. sCYS_biomass
   L-Cysteine [cytoplasm] -> sCYS [biomass]

207. RXN0-5330:NADH dehydrogenase (ubiquinone) (RXN0_5330_NADP_mc), EC 1.6.5.-
   UBIQUINONE [cytoplasm] + NADPH [mitochondrion] + H+ [mitochondrion] -> NADP [mitochondrion] + UBIQUINOL [cytoplasm]

208. NITRITE_pc
   Nitrite [cytoplasm] + H+ [cytoplasm] -> Nitrite [plastid] + H+ [plastid]

209. DIACYLGLYCEROL_pr
   1,2-Diacyl-sn-glycerol [plastid] <-> 1,2-Diacyl-sn-glycerol [endoplasmic reticulum]

210. MANNPGUANYLTRANGDP_RXN_c
   GDP-MANNOSE + Pi -> MANNOSE-1P + GDP + 0.95 H+  (cytoplasm)

211. O2_ec
   OXYGEN-MOLECULE [extracellular] <-> OXYGEN-MOLECULE [cytoplasm]

212. RXN_12541_c
   2 OXYGEN-MOLECULE + 2 FeII -> 2 SUPER-OXIDE + 2 FeIII  (cytoplasm)

213. O2_mc
   OXYGEN-MOLECULE [mitochondrion] <-> OXYGEN-MOLECULE [cytoplasm]

214. O2_pc
   OXYGEN-MOLECULE [plastid] <-> OXYGEN-MOLECULE [cytoplasm]

215. RXN0-1483:Ferroxidase (RXN0_1483_c), EC 1.16.3.1
   OXYGEN-MOLECULE + 4 FeII + 4 H+ -> 4 FeIII + 2 H2O  (cytoplasm)

216. O2_xc
   OXYGEN-MOLECULE [peroxisome] <-> OXYGEN-MOLECULE [cytoplasm]

217. NADPHoxc_tx
   NADPH + 0.5 OXYGEN-MOLECULE + H+ -> NADP + H2O  (cytoplasm)

218. Protein_Polymerisation_c
   2 H2O + 2 GTP -> Protein polymerisation cost + 2 GDP + 2 Pi + 1.46 H+  (cytoplasm)

219. pTHR_biomass
   H2O [cytoplasm] + Protein polymerisation cost [cytoplasm] + Protein processing cost [cytoplasm] + Protein tranlocation cost [cytoplasm] + Charged THR tRNAs [cytoplasm] -> THR_tRNAs [cytoplasm] + pTHR [biomass] + 2 H+ [cytoplasm]

220. Biomass_tx
   0.207132 pTYR + 0.145426 pILE + 0.226147 pGLU + 1.8 K + 0.236522 pTHR + 0.167373 pHIS + 0.198098 pPHE + 0.232604 pALA + 0.33684 pSER + 0.00534007 pLEU + 0.58 Mg + 0.341537 pLYS + 0.158572 pVAL + 0.142032 pMET + 0.88 Ca + 0.144716 pASN + 0.132549 pGLN + 0.177173 pARG + 0.385554 pASP + 0.230941 pGLY -> 32.91 H+  (biomass)

221. pGLU_biomass
   H2O [cytoplasm] + Protein polymerisation cost [cytoplasm] + Protein processing cost [cytoplasm] + Protein tranlocation cost [cytoplasm] + Charged GLT tRNAs [cytoplasm] -> pGLU [biomass] + GLT_tRNAs [cytoplasm] + 2 H+ [cytoplasm]

222. pILE_biomass
   Protein polymerisation cost [cytoplasm] + Protein processing cost [cytoplasm] + Protein tranlocation cost [cytoplasm] + Charged ILE tRNAs [cytoplasm] + H2O [cytoplasm] -> pILE [biomass] + ILE_tRNAs [cytoplasm] + 2 H+ [cytoplasm]

223. pASP_biomass
   H2O [cytoplasm] + Protein tranlocation cost [cytoplasm] + Protein polymerisation cost [cytoplasm] + Protein processing cost [cytoplasm] + Charged ASP tRNAs [cytoplasm] -> ASP_tRNAs [cytoplasm] + pASP [biomass] + 2 H+ [cytoplasm]

224. pMET_biomass
   Charged MET tRNAs [cytoplasm] + Protein polymerisation cost [cytoplasm] + H2O [cytoplasm] + Protein processing cost [cytoplasm] + Protein tranlocation cost [cytoplasm] -> pMET [biomass] + MET_tRNAs [cytoplasm] + 2 H+ [cytoplasm]

225. pLYS_biomass
   Protein polymerisation cost [cytoplasm] + H2O [cytoplasm] + Protein processing cost [cytoplasm] + Protein tranlocation cost [cytoplasm] + Charged LYS tRNAs [cytoplasm] -> pLYS [biomass] + LYS_tRNAs [cytoplasm] + 2 H+ [cytoplasm]

226. pARG_biomass
   H2O [cytoplasm] + Charged ARG tRNAs [cytoplasm] + Protein polymerisation cost [cytoplasm] + Protein processing cost [cytoplasm] + Protein tranlocation cost [cytoplasm] -> ARG_tRNAs [cytoplasm] + pARG [biomass] + 2 H+ [cytoplasm]